AGORA2 Streptococcus oralis SK255: Fructose and mannose metabolism
Organism: Streptococcus oralis SK255
9 reactions and 15 genes.

1. D-Fructose 1-Phosphate D-Glyceraldehyde-3-Phosphate-Lyase, EC 4.1.2.13
   D-Fructose 1-phosphate ⇌ Dihydroxyacetone phosphate + D-Glyceraldehyde  (cytosol)
   Genes: HMPREF9968_RS03585
   Rhea 30854; KEGG R02568; MetaNetX MNXR99460

2. Triokinase, EC 2.7.1.28
   ATP + D-Glyceraldehyde → ADP + Glyceraldehyde 3-phosphate + H+  (cytosol)
   Genes: WP_000706397.1 or HMPREF9968_RS12125 or HMPREF9968_RS04620
   KEGG R01059; MetaNetX MNXR104940

3. Fructose-2, 6-Bisphosphate 2-Phosphatase, EC 3.1.3.46
   beta-D-fructofuranose 2,6-bisphosphate(4-) + H2O → D-Fructose 6-phosphate + phosphate  (cytosol)
   Genes: HMPREF9968_RS08190
   KEGG R02731; MetaNetX MNXR99466

4. Mannose-6-Phosphate Isomerase, EC 5.3.1.8
   D-Mannose 6-phosphate ⇌ D-Fructose 6-phosphate  (cytosol)
   Genes: HMPREF9968_RS05400 or WP_001294292.1
   KEGG R01819; MetaNetX MNXR101382

5. Fucokinase, EC 2.7.1.52
   ATP + L-fucose → ADP + L-Fucose 1-phosphate + H+  (cytosol)
   Genes: WP_000640808.1 or HMPREF9968_RS09815
   MetaNetX MNXR99595

6. Hexokinase (D-Mannose:ATP), EC 2.7.1.1, 2.7.1.7
   ATP + D-Mannose → ADP + H+ + D-Mannose 6-phosphate  (cytosol)
   Rhea 11031; KEGG R01326; MetaNetX MNXR95795

7. salicylaldehyde:NAD+ oxidoreductase
   H2O + NAD+ + Salicylaldehyde ⇌ 2 H+ + NADH + Salicylic acid, o-Hydroxybenzoic acid  (cytosol)
   Genes: HMPREF9968_RS05075 or WP_000542491.1

8. xylose isomerase, EC 5.3.1.5
   D-glucose ⇌ D-Fructose  (cytosol)
   Genes: WP_000018276.1 or HMPREF9968_RS07015
   MetaNetX MNXR93649

9. Hexokinase (D-Fructose:ATP), EC 2.7.1.1, 2.7.1.4
   ATP + D-Fructose → ADP + D-Fructose 6-phosphate + H+  (cytosol)
   Genes: WP_000164324.1 or HMPREF9968_RS05600
   KEGG R00867; MetaNetX MNXR100614